Polyketide sugar unit biosynthesis in Teredinibacter turnerae (strain ATCC 39867 / T7901)
Subsystem of Path2Models BMID000000141274, a genome-scale metabolic model of Teredinibacter turnerae (strain ATCC 39867 / T7901). It holds 4 reactions and 5 genes.
The model assigns no subsystems; reactions are grouped by the KEGG pathway of their KEGG reaction, so a group may be only a fragment of its pathway. Arrows are two-way because the pipeline did not curate directions.

- H(+) + dTDP-4-dehydro-6-deoxy-L-mannose(2-) + NADPH ⇌ NADP(+) + dTDP-6-deoxy-beta-L-mannose in the intracellular. dTDP-6-deoxy-L-talose:NADP+ 4-oxidoreductase (EC 1.1.1.133, 1.1.1.134), encoded by TERTU_0946 or TERTU_4329.
- dTDP-4-dehydro-6-deoxy-L-mannose(2-) ⇌ dTDP-4-dehydro-6-deoxy-alpha-D-glucose in the intracellular. dTDP-4-dehydro-6-deoxy-D-glucose 3,5-epimerase (EC 5.1.3.13), encoded by TERTU_4330.
- H2O + dTDP-4-dehydro-6-deoxy-alpha-D-glucose ⇌ dTDP-alpha-D-glucose in the intracellular. dTDPglucose 4,6-hydro-lyase (EC 4.2.1.46), encoded by TERTU_4328.
- H(+) + diphosphate(3-) + dTDP-alpha-D-glucose ⇌ H(+) + dTTP(3-) + alpha-D-glucose 1-phosphate(2-) in the intracellular. dTTP:alpha-D-glucose-1-phosphate thymidylyltransferase (EC 2.7.7.24, 2.7.7.33), encoded by TERTU_4331.

Genes: TERTU_0946, TERTU_4329, TERTU_4330, TERTU_4328, TERTU_4331